Valine, leucine, and isoleucine metabolism in Pyramidobacter piscolens W5455
Subsystem of EMBL GEMs Pyramidobacter piscolens W5455, a genome-scale metabolic model of Pyramidobacter piscolens W5455. It holds 7 reactions and 1 gene.
The model file names no subsystems; reactions are grouped by the subsystem or pathway that their identifiers have in BiGG, VMH, KEGG or MetaCyc, so a group may be only a fragment of its pathway.

reaction | equation | compartment | EC | gene rule | PMID
ACHBS: 2-aceto-2-hydroxybutanoate synthase | 2-Oxobutanoate + H+ + Pyruvate → (S)-2-Aceto-2-hydroxybutanoate + CO2 | cytosol | 2.2.1.6 | - | -
KARA2: Ketol-acid reductoisomerase (2-Acetolactate) | (S)-2-Aceto-2-hydroxybutanoate + H+ + NADPH ⇌ (R)-2,3-Dihydroxy-3-methylpentanoate + NADP+ | cytosol | 1.1.1.86 | - | -
DHAD2: Dihydroxy-acid dehydratase (2,3-dihydroxy-3-methylpentanoate) | (R)-2,3-Dihydroxy-3-methylpentanoate → (S)-3-Methyl-2-oxopentanoate + H2O | cytosol | 4.2.1.9 | ilvD [WP_009163781_1] | -
ACLS: Acetolactate synthase | H+ + 2 Pyruvate → (S)-2-Acetolactate + CO2 | cytosol | 2.2.1.6 | - | -
KARA1: Ketol-acid reductoisomerase (2,3-dihydroxy-3-methylbutanoate) | (R)-2,3-Dihydroxy-3-methylbutanoate + NADP+ ⇌ (S)-2-Acetolactate + H+ + NADPH | cytosol | 1.1.1.86 | - | -
DHAD1: Dihydroxy-acid dehydratase (2,3-dihydroxy-3-methylbutanoate) | (R)-2,3-Dihydroxy-3-methylbutanoate → 3-Methyl-2-oxobutanoate + H2O | cytosol | 4.2.1.9 | ilvD [WP_009163781_1] | -
LEUTA: Leucine transaminase | 2-Oxoglutarate + L-Leucine ⇌ 4-Methyl-2-oxopentanoate + L-Glutamate | cytosol | 2.6.1.67 | - | -